# Sphingolipid metabolism - Agrobacterium vitis VAR03-1
KEGG pathway avf00600
Organism: Agrobacterium vitis VAR03-1 (Prokaryotes > Bacteria > Alphaproteobacteria > Agrobacterium)
The steps and any description are KEGG's general ones. This genome's genes are matched to them by orthology.
Only part of this genome's gene assignments is listed here.
Class: Metabolism > Lipid metabolism

[Reactions]
- Digalactosylceramide => Galactosylceramide. Digalactosylceramide + H2O <=> Galactosylceramide + D-Galactose (R04019, EC 3.2.1.22). Catalysed by alpha-galactosidase: RvVAR031_38230, RvVAR031_38280; alpha-galactosidase: RvVAR031_33250.
- Lactosylceramide => Glucosylceramide. Lactosylceramide + H2O <=> Glucosylceramide + D-Galactose (R03355, EC 3.2.1.23). Catalysed by beta-galactosidase: lacZ (RvVAR031_40940).
- Gangliotriaosylceramide-II3 sulfate => Lactosylceramide sulfate. Gangliotriaosylceramide-II3 sulfate + H2O <=> Lactosylceramide sulfate + N-Acetyl-D-galactosamine (R12963, EC 3.2.1.52). Catalysed by hexosaminidase: RvVAR031_36880.
- Globoside => alpha-D-Galactosyl-(1->4)-beta-D-galactosyl-(1->4)-beta-D-glucosyl-(1<->1)-ceramide. alpha-D-Galactosyl-(1->4)-beta-D-galactosyl-(1->4)-beta-D-glucosyl-(1<->1)-ceramide + N-Acetyl-D-galactosamine <=> Globoside + H2O (R04184, EC 3.2.1.52). Catalysed by hexosaminidase: RvVAR031_36880.
- alpha-D-Galactosyl-(1->4)-beta-D-galactosyl-(1->4)-beta-D-glucosyl-(1<->1)-ceramide => Lactosylceramide. alpha-D-Galactosyl-(1->4)-beta-D-galactosyl-(1->4)-beta-D-glucosyl-(1<->1)-ceramide + H2O <=> D-Galactose + Lactosylceramide (R03618, EC 3.2.1.22). Catalysed by alpha-galactosidase: RvVAR031_38230, RvVAR031_38280; alpha-galactosidase: RvVAR031_33250.
- N-Acetyl-D-galactosaminyl-(N-acetylneuraminyl)-D-galactosyl-D-glucosylceramide => GM3. N-Acetyl-D-galactosaminyl-(N-acetylneuraminyl)-D-galactosyl-D-glucosylceramide + H2O <=> GM3 + N-Acetyl-D-galactosamine (R04586, EC 3.2.1.52). Catalysed by hexosaminidase: RvVAR031_36880.
- GA2 => Lactosylceramide. GA2 + H2O <=> Lactosylceramide + N-Acetyl-D-galactosamine (R03492, EC 3.2.1.52). Catalysed by hexosaminidase: RvVAR031_36880.
